Biosynthesis of amino acids - Hominenteromicrobium mulieris
KEGG pathway hmb01230
Organism: Hominenteromicrobium mulieris (Prokaryotes > Bacteria > Clostridia > Hominenteromicrobium)
Projected from a reference pathway through KEGG orthologs, so not all of it need apply to this organism.
Only part of this genome's gene assignments is listed here.
Class: Pathway map

This map presents a modular architecture of the biosynthesis pathways of twenty amino acids, which may be viewed as consisting of the core part and its extensions. The core part is the KEGG module for conversion of three-carbon compounds from glyceraldehyde-3P to pyruvate, together with the pathways around serine and glycine. This KEGG module is the most conserved one in the KEGG MODULE database and is found in almost all the completely sequenced genomes. The extensions are the pathways containing the reaction modules RM001, RM033, RM032, and RM002 for biosynthesis of branched-chain amino acids (left) and basic amino acids (bottom), and the pathways for biosynthesis of histidine and aromatic amino acids (top right). It is interesting to note that the so-called essential amino acids that cannot be synthesized in human and other organisms generally appear in these extensions. Furthermore, the bottom extension of basic amino acids appears to be most divergent containing multiple pathways for lysine biosynthesis and multiple gene sets for arginine biosynthesis.

## Valine/isoleucine biosynthesis, pyruvate => valine / 2-oxobutanoate => isoleucine (module M00019, complete in this genome)
1) Pyruvate => (S)-2-Acetolactate. (S)-2-Acetolactate + CO2 <=> 2 Pyruvate (R00226, EC 2.2.1.6). Catalysed by acetolactate synthase I/II/III large subunit: ilvB (ACI0CA_04015); acetolactate synthase I/III small subunit: ilvN (ACI0CA_04020).
2) (S)-2-Acetolactate <=> 3-Hydroxy-3-methyl-2-oxobutanoic acid (R05071, EC 1.1.1.86). Catalysed by ketol-acid reductoisomerase: ilvC (ACI0CA_04025).
3) 3-Hydroxy-3-methyl-2-oxobutanoic acid => (R)-2,3-Dihydroxy-3-methylbutanoate. (R)-2,3-Dihydroxy-3-methylbutanoate + NADP+ <=> 3-Hydroxy-3-methyl-2-oxobutanoic acid + NADPH + H+ (R04440, EC 1.1.1.86). Catalysed by ketol-acid reductoisomerase: ilvC.
  Alternative to steps 2-3: (S)-2-Acetolactate => (R)-2,3-Dihydroxy-3-methylbutanoate. (R)-2,3-Dihydroxy-3-methylbutanoate + NADP+ <=> (S)-2-Acetolactate + NADPH + H+ (R04439, EC 1.1.1.86). Catalysed by ketol-acid reductoisomerase: ilvC.
4) (R)-2,3-Dihydroxy-3-methylbutanoate => 3-Methyl-2-oxobutanoic acid. (R)-2,3-Dihydroxy-3-methylbutanoate <=> 3-Methyl-2-oxobutanoic acid + H2O (R04441, EC 4.2.1.9). Catalysed by dihydroxy-acid dehydratase: ilvD (ACI0CA_04030), ilvD (ACI0CA_13480).
5) 3-Methyl-2-oxobutanoic acid <=> L-Valine. L-Valine + 2-Oxoglutarate <=> 3-Methyl-2-oxobutanoic acid + L-Glutamate (R01214, EC 2.6.1.42). Catalysed by branched-chain amino acid aminotransferase: ACI0CA_07935.
6) New starting compound: 2-Oxobutanoate => (S)-2-Aceto-2-hydroxybutanoate. Pyruvate + 2-Oxobutanoate <=> (S)-2-Aceto-2-hydroxybutanoate + CO2 (R08648, EC 2.2.1.6). Catalysed by acetolactate synthase I/II/III large subunit: ilvB; acetolactate synthase I/III small subunit: ilvN.
7) (S)-2-Aceto-2-hydroxybutanoate <=> (R)-3-Hydroxy-3-methyl-2-oxopentanoate (R05069, EC 1.1.1.86). Catalysed by ketol-acid reductoisomerase: ilvC.
8) (R)-3-Hydroxy-3-methyl-2-oxopentanoate => (R)-2,3-Dihydroxy-3-methylpentanoate. (R)-2,3-Dihydroxy-3-methylpentanoate + NADP+ <=> (R)-3-Hydroxy-3-methyl-2-oxopentanoate + NADPH + H+ (R05068, EC 1.1.1.86). Catalysed by ketol-acid reductoisomerase: ilvC.
9) (R)-2,3-Dihydroxy-3-methylpentanoate => (S)-3-Methyl-2-oxopentanoic acid. (R)-2,3-Dihydroxy-3-methylpentanoate <=> (S)-3-Methyl-2-oxopentanoic acid + H2O (R05070, EC 4.2.1.9). Catalysed by dihydroxy-acid dehydratase: ilvD.
10) (S)-3-Methyl-2-oxopentanoic acid <=> L-Isoleucine. L-Isoleucine + 2-Oxoglutarate <=> (S)-3-Methyl-2-oxopentanoic acid + L-Glutamate (R02199, EC 2.6.1.42). Catalysed by branched-chain amino acid aminotransferase: ACI0CA_07935.

## Lysine biosynthesis, DAP aminotransferase pathway, aspartate => lysine (module M00527, complete in this genome)
1) L-Aspartate => 4-Phospho-L-aspartate. Reaction R00480.
2) 4-Phospho-L-aspartate => L-Aspartate 4-semialdehyde. L-Aspartate 4-semialdehyde + Orthophosphate + NADP+ <=> 4-Phospho-L-aspartate + NADPH + H+ (R02291, EC 1.2.1.11). Catalysed by aspartate-semialdehyde dehydrogenase: asd (ACI0CA_07400).
3) L-Aspartate 4-semialdehyde => (2S,4S)-4-Hydroxy-2,3,4,5-tetrahydrodipicolinate. L-Aspartate 4-semialdehyde + Pyruvate <=> (2S,4S)-4-Hydroxy-2,3,4,5-tetrahydrodipicolinate + H2O (R10147, EC 4.3.3.7). Catalysed by 4-hydroxy-tetrahydrodipicolinate synthase: dapA (ACI0CA_07395).
4) (2S,4S)-4-Hydroxy-2,3,4,5-tetrahydrodipicolinate => 2,3,4,5-Tetrahydrodipicolinate. 2,3,4,5-Tetrahydrodipicolinate + NAD+ + H2O <=> (2S,4S)-4-Hydroxy-2,3,4,5-tetrahydrodipicolinate + NADH + H+ (R04198, EC 1.17.1.8). Catalysed by 4-hydroxy-tetrahydrodipicolinate reductase: dapB (ACI0CA_07390). Alternatively: 2,3,4,5-Tetrahydrodipicolinate + NADP+ + H2O <=> (2S,4S)-4-Hydroxy-2,3,4,5-tetrahydrodipicolinate + NADPH + H+ (R04199, EC 1.17.1.8). Catalysed by 4-hydroxy-tetrahydrodipicolinate reductase: dapB.
5) 2,3,4,5-Tetrahydrodipicolinate => LL-2,6-Diaminoheptanedioate. LL-2,6-Diaminoheptanedioate + 2-Oxoglutarate <=> 2,3,4,5-Tetrahydrodipicolinate + L-Glutamate + H2O (R07613, EC 2.6.1.83). Catalysed by LL-diaminopimelate aminotransferase: ACI0CA_06470.
6) LL-2,6-Diaminoheptanedioate <=> meso-2,6-Diaminoheptanedioate (R02735, EC 5.1.1.7). Catalysed by diaminopimelate epimerase: dapF (ACI0CA_06460).
7) meso-2,6-Diaminoheptanedioate => L-Lysine. meso-2,6-Diaminoheptanedioate <=> L-Lysine + CO2 (R00451, EC 4.1.1.20). Catalysed by diaminopimelate decarboxylase: lysA (ACI0CA_10975).

## Glycolysis, core module involving three-carbon compounds (module M00002, complete in this genome)
1) Glycerone phosphate <=> D-Glyceraldehyde 3-phosphate. D-Glyceraldehyde 3-phosphate <=> Glycerone phosphate (R01015, EC 5.3.1.1). Catalysed by triosephosphate isomerase (TIM): tpiA (ACI0CA_13685).
2) D-Glyceraldehyde 3-phosphate <=> 3-Phospho-D-glyceroyl phosphate. D-Glyceraldehyde 3-phosphate + Orthophosphate + NAD+ <=> 3-Phospho-D-glyceroyl phosphate + NADH + H+ (R01061, EC 1.2.1.12). Catalysed by glyceraldehyde 3-phosphate dehydrogenase (phosphorylating): gap (ACI0CA_13280).
3) 3-Phospho-D-glyceroyl phosphate <=> 3-Phospho-D-glycerate. Reaction R01512.
4) 3-Phospho-D-glycerate <=> 2-Phospho-D-glycerate. 2-Phospho-D-glycerate <=> 3-Phospho-D-glycerate (R01518, EC 5.4.2.12). Catalysed by 2,3-bisphosphoglycerate-independent phosphoglycerate mutase: gpmI (ACI0CA_13690).
5) 2-Phospho-D-glycerate <=> Phosphoenolpyruvate. 2-Phospho-D-glycerate <=> Phosphoenolpyruvate + H2O (R00658, EC 4.2.1.11). Catalysed by enolase 1/2/3: eno (ACI0CA_03555).
6) Phosphoenolpyruvate => Pyruvate. ATP + Pyruvate <=> ADP + Phosphoenolpyruvate (R00200, EC 2.7.1.40). Catalysed by pyruvate kinase: pyk (ACI0CA_12685).

## Cysteine biosynthesis, serine => cysteine (module M00021, complete in this genome)
1) L-Serine => O-Acetyl-L-serine. L-Serine + Acetyl-CoA <=> O-Acetyl-L-serine + CoA (R00586, EC 2.3.1.30). Catalysed by serine O-acetyltransferase: epsC (ACI0CA_15125).
2) O-Acetyl-L-serine + Hydrogen sulfide => L-Cysteine. O-Acetyl-L-serine + Hydrogen sulfide <=> L-Cysteine + Acetate (R00897, EC 2.5.1.47). Catalysed by cysteine synthase: cysK (ACI0CA_07850), cysK (ACI0CA_13530).

## Proline biosynthesis, glutamate => proline (module M00015, complete in this genome)
1) L-Glutamate => L-Glutamyl 5-phosphate. ATP + L-Glutamate <=> ADP + L-Glutamyl 5-phosphate (R00239, EC 2.7.2.11). Catalysed by glutamate 5-kinase: proB (ACI0CA_15355).
2) L-Glutamyl 5-phosphate => L-Glutamate 5-semialdehyde. Reaction R03313.
3) L-Glutamate 5-semialdehyde => (S)-1-Pyrroline-5-carboxylate. L-Glutamate 5-semialdehyde <=> (S)-1-Pyrroline-5-carboxylate + H2O (R03314). Non-enzymatic.
4) (S)-1-Pyrroline-5-carboxylate => L-Proline. L-Proline + NADP+ <=> (S)-1-Pyrroline-5-carboxylate + NADPH + H+ (R01251, EC 1.5.1.2). Catalysed by pyrroline-5-carboxylate reductase: proC (ACI0CA_07425).

## Shikimate pathway, phosphoenolpyruvate + erythrose-4P => chorismate (module M00022, partly present)
1) Phosphoenolpyruvate + D-Erythrose 4-phosphate => 2-Dehydro-3-deoxy-D-arabino-heptonate 7-phosphate. Phosphoenolpyruvate + D-Erythrose 4-phosphate + H2O <=> 2-Dehydro-3-deoxy-D-arabino-heptonate 7-phosphate + Orthophosphate (R01826, EC 2.5.1.54). Catalysed by 3-deoxy-7-phosphoheptulonate synthase: ACI0CA_15275; 3-deoxy-7-phosphoheptulonate synthase: aroF (ACI0CA_14560).
2) 2-Dehydro-3-deoxy-D-arabino-heptonate 7-phosphate => 3-Dehydroquinate. 2-Dehydro-3-deoxy-D-arabino-heptonate 7-phosphate <=> 3-Dehydroquinate + Orthophosphate (R03083, EC 4.2.3.4). Catalysed by 3-dehydroquinate synthase: aroB (ACI0CA_14550).
3) 3-Dehydroquinate => 3-Dehydroshikimate. 3-Dehydroquinate <=> 3-Dehydroshikimate + H2O (R03084, EC 4.2.1.10). Catalysed by 3-dehydroquinate dehydratase I: aroD (ACI0CA_13470).
4) 3-Dehydroshikimate => Shikimate. Reaction R02413.
5) Shikimate => Shikimate 3-phosphate. Reaction R02412.
6) Shikimate 3-phosphate => 5-O-(1-Carboxyvinyl)-3-phosphoshikimate. Phosphoenolpyruvate + Shikimate 3-phosphate <=> Orthophosphate + 5-O-(1-Carboxyvinyl)-3-phosphoshikimate (R03460, EC 2.5.1.19). Catalysed by 3-phosphoshikimate 1-carboxyvinyltransferase: aroA (ACI0CA_14545).
7) 5-O-(1-Carboxyvinyl)-3-phosphoshikimate => Chorismate. 5-O-(1-Carboxyvinyl)-3-phosphoshikimate <=> Chorismate + Orthophosphate (R01714, EC 4.2.3.5). Catalysed by chorismate synthase: aroC (ACI0CA_14540).

## Pentose phosphate pathway, non-oxidative phase, fructose-6P => ribose-5P (module M00007, partly present)
1) D-Fructose 6-phosphate + D-Glyceraldehyde 3-phosphate <=> D-Erythrose 4-phosphate + D-Xylulose 5-phosphate (R01067, EC 2.2.1.1). Catalysed by transketolase: ACI0CA_07790, ACI0CA_07795.
2) D-Erythrose 4-phosphate + D-Fructose 6-phosphate <=> Sedoheptulose 7-phosphate + D-Glyceraldehyde 3-phosphate. Reaction R08575.
3) Sedoheptulose 7-phosphate + D-Glyceraldehyde 3-phosphate <=> D-Ribose 5-phosphate + D-Xylulose 5-phosphate (R01641, EC 2.2.1.1). Catalysed by transketolase: ACI0CA_07790, ACI0CA_07795.
4) D-Xylulose 5-phosphate <=> D-Ribulose 5-phosphate. D-Ribulose 5-phosphate <=> D-Xylulose 5-phosphate (R01529, EC 5.1.3.1). Catalysed by ribulose-phosphate 3-epimerase: rpe (ACI0CA_15465).
5) D-Ribulose 5-phosphate <=> D-Ribose 5-phosphate. D-Ribose 5-phosphate <=> D-Ribulose 5-phosphate (R01056, EC 5.3.1.6). Catalysed by ribose 5-phosphate isomerase B: rpiB (ACI0CA_06340).

## Threonine biosynthesis, aspartate => homoserine => threonine (module M00018, partly present)
1) L-Aspartate => 4-Phospho-L-aspartate. Reaction R00480.
2) 4-Phospho-L-aspartate => L-Aspartate 4-semialdehyde. Reaction R02291 (asd), as in step 2 of module M00527.
3) L-Aspartate 4-semialdehyde => L-Homoserine. Reaction R01773 or R01775.
4) L-Homoserine => O-Phospho-L-homoserine. ATP + L-Homoserine <=> ADP + O-Phospho-L-homoserine (R01771, EC 2.7.1.39). Catalysed by homoserine kinase: thrB (ACI0CA_12520).
5) O-Phospho-L-homoserine => L-Threonine. O-Phospho-L-homoserine + H2O <=> L-Threonine + Orthophosphate (R01466, EC 4.2.3.1). Catalysed by threonine synthase: thrC (ACI0CA_11010).

## Isoleucine biosynthesis, pyruvate => 2-oxobutanoate (module M00535, partly present)
1) Pyruvate => (R)-2-Methylmalate. Reaction R07399.
2) (R)-2-Methylmalate => 2-Methylmaleate. (R)-2-Methylmalate <=> 2-Methylmaleate + H2O (R03896, EC 4.2.1.35). Catalysed by 3-isopropylmalate/(R)-2-methylmalate dehydratase large subunit: leuC (ACI0CA_04000); 3-isopropylmalate/(R)-2-methylmalate dehydratase small subunit: leuD (ACI0CA_04005).
3) 2-Methylmaleate => D-erythro-3-Methylmalate. 2-Methylmaleate + H2O <=> D-erythro-3-Methylmalate (R03898, EC 4.2.1.35). Catalysed by 3-isopropylmalate/(R)-2-methylmalate dehydratase large subunit: leuC; 3-isopropylmalate/(R)-2-methylmalate dehydratase small subunit: leuD.
4) D-erythro-3-Methylmalate => 2-Oxobutanoate. 2-Oxobutanoate + CO2 + NADH + H+ <=> D-erythro-3-Methylmalate + NAD+ (R00994, EC 1.1.1.85). Catalysed by 3-isopropylmalate dehydrogenase: leuB (ACI0CA_04010).

## Formaldehyde assimilation, ribulose monophosphate pathway (module M00345, partly present)
1) D-Ribulose 5-phosphate + Formaldehyde <=> D-arabino-Hex-3-ulose 6-phosphate. Reaction R05338.
2) D-arabino-Hex-3-ulose 6-phosphate <=> D-Fructose 6-phosphate. Reaction R05339.
3) D-Fructose 6-phosphate <=> D-Fructose 1,6-bisphosphate. ATP + D-Fructose 6-phosphate <=> ADP + D-Fructose 1,6-bisphosphate (R00756, EC 2.7.1.11). Catalysed by 6-phosphofructokinase 1: pfkA (ACI0CA_06045).
4) D-Fructose 1,6-bisphosphate <=> D-Glyceraldehyde 3-phosphate. D-Fructose 1,6-bisphosphate <=> Glycerone phosphate + D-Glyceraldehyde 3-phosphate (R01068, EC 4.1.2.13). Catalysed by fructose-bisphosphate aldolase, class II: fba (ACI0CA_09145).

## Arginine biosynthesis, ornithine => arginine (module M00844, partly present)
1) Carbamoyl phosphate + L-Ornithine => L-Citrulline. Carbamoyl phosphate + L-Ornithine <=> Orthophosphate + L-Citrulline (R01398, EC 2.1.3.3). Catalysed by ornithine carbamoyltransferase: argF (ACI0CA_02000).
2) L-Citrulline + L-Aspartate => N-(L-Arginino)succinate. Reaction R01954.
3) N-(L-Arginino)succinate => L-Arginine + Fumarate. N-(L-Arginino)succinate <=> Fumarate + L-Arginine (R01086, EC 4.3.2.1). Catalysed by argininosuccinate lyase: argH (ACI0CA_01975).

## Further reactions
  L-Homoserine => O-Succinyl-L-homoserine. Succinyl-CoA + L-Homoserine <=> CoA + O-Succinyl-L-homoserine (R01777, EC 2.3.1.46). Catalysed by homoserine O-succinyltransferase/O-acetyltransferase: metA (ACI0CA_03280).
  N-Acetyl-L-glutamate => N-Acetyl-L-glutamate 5-phosphate. ATP + N-Acetyl-L-glutamate <=> ADP + N-Acetyl-L-glutamate 5-phosphate (R02649, EC 2.7.2.8). Catalysed by acetylglutamate kinase: argB (ACI0CA_01990).
  N-Acetyl-L-glutamate 5-phosphate => N-Acetyl-L-glutamate 5-semialdehyde. N-Acetyl-L-glutamate 5-semialdehyde + Orthophosphate + NADP+ <=> N-Acetyl-L-glutamate 5-phosphate + NADPH + H+ (R03443, EC 1.2.1.38). Catalysed by N-acetyl-gamma-glutamyl-phosphate reductase: argC (ACI0CA_01980).
  L-Threonine => 2-Oxobutanoate. L-Threonine <=> 2-Oxobutanoate + Ammonia (R00996, EC 4.3.1.19). Catalysed by threonine dehydratase: ilvA (ACI0CA_03990).
  L-Methionine => S-Adenosyl-L-methionine. Orthophosphate + Diphosphate + S-Adenosyl-L-methionine <=> ATP + L-Methionine + H2O (R00177, EC 2.5.1.6). Catalysed by S-adenosylmethionine synthetase: metK (ACI0CA_05665), metK (ACI0CA_06240).
  3-Phosphonooxypyruvate <=> O-Phospho-L-serine. O-Phospho-L-serine + 2-Oxoglutarate <=> 3-Phosphonooxypyruvate + L-Glutamate (R04173, EC 2.6.1.52). Catalysed by phosphoserine aminotransferase: serC (ACI0CA_13785).
  Oxaloacetate + Acetyl-CoA => Citrate. Citrate + CoA <=> Acetyl-CoA + H2O + Oxaloacetate (R00351, EC 2.3.3.5). Catalysed by 2-methylcitrate synthase: ACI0CA_04190.
  5-Phospho-alpha-D-ribose 1-diphosphate => 1-(5-Phospho-D-ribosyl)-ATP. 1-(5-Phospho-D-ribosyl)-ATP + Diphosphate <=> ATP + 5-Phospho-alpha-D-ribose 1-diphosphate (R01071, EC 2.4.2.17). Catalysed by ATP phosphoribosyltransferase: hisG (ACI0CA_11635); ATP phosphoribosyltransferase regulatory subunit: hisZ (ACI0CA_11640).
  1-(5-Phospho-D-ribosyl)-ATP => Phosphoribosyl-AMP. 1-(5-Phospho-D-ribosyl)-ATP + H2O <=> Phosphoribosyl-AMP + Diphosphate (R04035, EC 3.6.1.31). Catalysed by phosphoribosyl-ATP pyrophosphohydrolase: hisE (ACI0CA_11610).
  5-(5-Phospho-D-ribosylaminoformimino)-1-(5-phosphoribosyl)-imidazole-4-carboxamide <=> N-(5'-Phospho-D-1'-ribulosylformimino)-5-amino-1-(5''-phospho-D-ribosyl)-4-imidazolecarboxamide (R04640, EC 5.3.1.16). Catalysed by phosphoribosylformimino-5-aminoimidazole carboxamide ribotide isomerase: hisA (ACI0CA_11615).
  N-(5'-Phospho-D-1'-ribulosylformimino)-5-amino-1-(5''-phospho-D-ribosyl)-4-imidazolecarboxamide => D-erythro-1-(Imidazol-4-yl)glycerol 3-phosphate. N-(5'-Phospho-D-1'-ribulosylformimino)-5-amino-1-(5''-phospho-D-ribosyl)-4-imidazolecarboxamide + L-Glutamine <=> D-erythro-1-(Imidazol-4-yl)glycerol 3-phosphate + 1-(5'-Phosphoribosyl)-5-amino-4-imidazolecarboxamide + L-Glutamate (R04558, EC 4.3.2.10). Catalysed by imidazole glycerol-phosphate synthase subunit HisF: hisF (ACI0CA_11375); imidazole glycerol-phosphate synthase subunit HisH: hisH (ACI0CA_11380).
  L-Aspartate 4-semialdehyde => L-2,4-Diaminobutanoate. L-Glutamate + L-Aspartate 4-semialdehyde <=> 2-Oxoglutarate + L-2,4-Diaminobutanoate (R06977, EC 2.6.1.76). Catalysed by diaminobutyrate-2-oxoglutarate transaminase: ectB (ACI0CA_08625).
  alpha-Isopropylmalate => (2R,3S)-3-Isopropylmalate. (2R,3S)-3-Isopropylmalate <=> alpha-Isopropylmalate (R10170, EC 4.2.1.33). Catalysed by 3-isopropylmalate/(R)-2-methylmalate dehydratase large subunit: leuC; 3-isopropylmalate/(R)-2-methylmalate dehydratase small subunit: leuD.
  (2R,3S)-3-Isopropylmalate => 4-Methyl-2-oxopentanoate. (2R,3S)-3-Isopropylmalate + NAD+ <=> 4-Methyl-2-oxopentanoate + CO2 + NADH + H+ (R10052, EC 1.1.1.85). Catalysed by 3-isopropylmalate dehydrogenase: leuB.
  L-Aspartate => L-Asparagine. ATP + L-Aspartate + Ammonia <=> AMP + Diphosphate + L-Asparagine (R00483, EC 6.3.1.1). Catalysed by aspartate--ammonia ligase: asnA (ACI0CA_03660).
  L-Aspartate => L-Asparagine. ATP + L-Aspartate + L-Glutamine + H2O <=> AMP + Diphosphate + L-Asparagine + L-Glutamate (R00578, EC 6.3.5.4). Catalysed by asparagine synthase (glutamine-hydrolysing): asnB (ACI0CA_05305), asnB (ACI0CA_08495), asnB (ACI0CA_08510).
  L-Glutamate => L-Glutamine. ATP + L-Glutamate + Ammonia <=> ADP + Orthophosphate + L-Glutamine (R00253, EC 6.3.1.2). Catalysed by glutamine synthetase: ACI0CA_06440.
  L-Glutamine => L-Glutamate. 2 L-Glutamate + NADP+ <=> L-Glutamine + 2-Oxoglutarate + NADPH + H+ (R00114, EC 1.4.1.13). Catalysed by glutamate synthase (NADPH) small chain: gltA (ACI0CA_11700).
  Glycine <=> L-Serine. 5,10-Methylenetetrahydrofolate + Glycine + H2O <=> Tetrahydrofolate + L-Serine (R00945, EC 2.1.2.1). Catalysed by glycine hydroxymethyltransferase: glyA (ACI0CA_07820).
  L-Serine => Pyruvate. L-Serine <=> Pyruvate + Ammonia (R00220, EC 4.3.1.19). Catalysed by threonine dehydratase: ilvA.
  (S)-1-Pyrroline-5-carboxylate => L-Proline. L-Proline + NAD+ <=> (S)-1-Pyrroline-5-carboxylate + NADH + H+ (R01248, EC 1.5.1.2). Catalysed by pyrroline-5-carboxylate reductase: proC.
  O-Phospho-L-serine => L-Cysteine. O-Phospho-L-serine + Hydrogen sulfide <=> L-Cysteine + Orthophosphate (R07274, EC 2.5.1.47). Catalysed by cysteine synthase: cysK.
  L-Histidinol => L-Histidine. L-Histidinol + 2 NAD+ + H2O <=> L-Histidine + 2 NADH + 2 H+ (R01158, EC 1.1.1.23). Catalysed by histidinol dehydrogenase: hisD (ACI0CA_11630).
  L-Leucine <=> 4-Methyl-2-oxopentanoate. L-Leucine + 2-Oxoglutarate <=> 4-Methyl-2-oxopentanoate + L-Glutamate (R01090, EC 2.6.1.42). Catalysed by branched-chain amino acid aminotransferase: ACI0CA_07935.

## Modules complete in this genome
  Lysine biosynthesis, DAP dehydrogenase pathway, aspartate => lysine (M00526)
  Lysine biosynthesis, DAP aminotransferase pathway, aspartate => lysine (M00527)
  Valine/isoleucine biosynthesis, pyruvate => valine / 2-oxobutanoate => isoleucine (M00019)
  Cysteine biosynthesis, serine => cysteine (M00021)
  Ornithine biosynthesis, glutamate => ornithine (M00028)
  Glycolysis, core module involving three-carbon compounds (M00002)
  Proline biosynthesis, glutamate => proline (M00015)
  Isoleucine biosynthesis, threonine => 2-oxobutanoate => isoleucine (M00570)
  Leucine biosynthesis, 2-oxoisovalerate => 2-oxoisocaproate (M00432)
